alpha-Linolenic acid metabolism in an organism or community that the file does not name
Subsystem of azospira_genomic (mishakula-group/community_sampling), a genome-scale metabolic model of an organism or community that the file does not name. It holds 10 reactions and 15 genes.
The model file names no subsystems; reactions are grouped by the subsystem or pathway that their identifiers have in BiGG, VMH, KEGG or MetaCyc, so a group may be only a fragment of its pathway.

1. 8-[(1R,2R)-3-oxo-2-{(Z)-pent-2-enyl}cyclopentyl]octanoate:NADP+ 4-oxidoreductase (agri_rxn02441_agri_c0_agri_c), EC 1.3.1.42
   OPC-80 [agri_c] + 0.01 agri_rxn02441_agri_c0_agri_c upper bound [fraction_reaction] + NADP0 [agri_c] ⇌ 12-OPDA0 [agri_c] + 0.01 agri_rxn02441_agri_c0_agri_c lower bound [fraction_reaction] + H+0 [agri_c] + NADPH0 [agri_c]
   Genes: agri_NZ_CP026363_1_61641_60622

2. R07890 (agri_rxn07680_agri_c0_agri_c), EC 1.1.1.35
   0.01 agri_rxn07680_agri_c0_agri_c upper bound [fraction_reaction] + NAD0 [agri_c] + 3-Hydroxy-OPC8-CoA0 [agri_c] ⇌ 3-Oxo-OPC8-CoA0 [agri_c] + 0.01 agri_rxn07680_agri_c0_agri_c lower bound [fraction_reaction] + H+0 [agri_c] + NADH0 [agri_c]
   Genes: agri_NZ_CP026363_1_1293933_1294778 or agri_NZ_CP026363_1_1406499_1408904 or agri_NZ_CP026363_1_4684582_4683728 or agri_NZ_CP026363_1_958901_959743

3. R07891 (agri_rxn07681_agri_c0_agri_c), EC 2.3.1.9, 2.3.1.16
   OPC6-CoA0 [agri_c] + 0.01 agri_rxn07681_agri_c0_agri_c upper bound [fraction_reaction] + Acetyl-CoA0 [agri_c] ⇌ 0.01 agri_rxn07681_agri_c0_agri_c lower bound [fraction_reaction] + CoA0 [agri_c] + 3-Oxo-OPC8-CoA0 [agri_c]
   Genes: agri_NZ_CP026363_1_1004479_1005651 or agri_NZ_CP026363_1_1295535_1296713 or agri_NZ_CP026363_1_1296756_1297949 or agri_NZ_CP026363_1_1408927_1410102 or agri_NZ_CP026363_1_4192721_4191561

4. R07895 (agri_rxn07685_agri_c0_agri_c), EC 2.3.1.9, 2.3.1.16
   OPC4-CoA0 [agri_c] + 0.01 agri_rxn07685_agri_c0_agri_c upper bound [fraction_reaction] + Acetyl-CoA0 [agri_c] ⇌ 0.01 agri_rxn07685_agri_c0_agri_c lower bound [fraction_reaction] + CoA0 [agri_c] + 3-Oxo-OPC6-CoA0 [agri_c]
   Genes: agri_NZ_CP026363_1_1004479_1005651 or agri_NZ_CP026363_1_1295535_1296713 or agri_NZ_CP026363_1_1296756_1297949 or agri_NZ_CP026363_1_1408927_1410102 or agri_NZ_CP026363_1_4192721_4191561

5. R07899 (agri_rxn07689_agri_c0_agri_c), EC 2.3.1.9, 2.3.1.16
   (+)-7-Isojasmonic acid CoA0 [agri_c] + 0.01 agri_rxn07689_agri_c0_agri_c upper bound [fraction_reaction] + Acetyl-CoA0 [agri_c] ⇌ 0.01 agri_rxn07689_agri_c0_agri_c lower bound [fraction_reaction] + CoA0 [agri_c] + 3-Oxo-OPC4-CoA0 [agri_c]
   Genes: agri_NZ_CP026363_1_1004479_1005651 or agri_NZ_CP026363_1_1295535_1296713 or agri_NZ_CP026363_1_1296756_1297949 or agri_NZ_CP026363_1_1408927_1410102 or agri_NZ_CP026363_1_4192721_4191561

6. R07898 (agri_rxn07688_agri_c0_agri_c), EC 1.1.1.35
   0.01 agri_rxn07688_agri_c0_agri_c upper bound [fraction_reaction] + NAD0 [agri_c] + 3-Hydroxy-OPC4-CoA0 [agri_c] ⇌ 3-Oxo-OPC4-CoA0 [agri_c] + 0.01 agri_rxn07688_agri_c0_agri_c lower bound [fraction_reaction] + H+0 [agri_c] + NADH0 [agri_c]
   Genes: agri_NZ_CP026363_1_1293933_1294778 or agri_NZ_CP026363_1_1406499_1408904 or agri_NZ_CP026363_1_4684582_4683728 or agri_NZ_CP026363_1_958901_959743

7. R07894 (agri_rxn07684_agri_c0_agri_c), EC 1.1.1.35
   0.01 agri_rxn07684_agri_c0_agri_c upper bound [fraction_reaction] + NAD0 [agri_c] + 3-Hydroxy-OPC6-CoA0 [agri_c] ⇌ 3-Oxo-OPC6-CoA0 [agri_c] + 0.01 agri_rxn07684_agri_c0_agri_c lower bound [fraction_reaction] + H+0 [agri_c] + NADH0 [agri_c]
   Genes: agri_NZ_CP026363_1_1293933_1294778 or agri_NZ_CP026363_1_1406499_1408904 or agri_NZ_CP026363_1_4684582_4683728 or agri_NZ_CP026363_1_958901_959743

8. R07889 (agri_rxn07679_agri_c0_agri_c), EC 4.2.1.17
   3-Hydroxy-OPC8-CoA0 [agri_c] + 0.01 agri_rxn07679_agri_c0_agri_c upper bound [fraction_reaction] ⇌ trans-2-Enoyl-OPC8-CoA0 [agri_c] + 0.01 agri_rxn07679_agri_c0_agri_c lower bound [fraction_reaction] + H2O0 [agri_c]
   Genes: agri_NZ_CP026363_1_1290141_1290914 or agri_NZ_CP026363_1_1292341_1293111 or agri_NZ_CP026363_1_1293124_1293897 or agri_NZ_CP026363_1_2357352_2358101 or agri_NZ_CP026363_1_4187556_4186840

9. R07893 (agri_rxn07683_agri_c0_agri_c), EC 4.2.1.17
   3-Hydroxy-OPC6-CoA0 [agri_c] + 0.01 agri_rxn07683_agri_c0_agri_c upper bound [fraction_reaction] ⇌ trans-2-Enoyl-OPC6-CoA0 [agri_c] + 0.01 agri_rxn07683_agri_c0_agri_c lower bound [fraction_reaction] + H2O0 [agri_c]
   Genes: agri_NZ_CP026363_1_1290141_1290914 or agri_NZ_CP026363_1_1292341_1293111 or agri_NZ_CP026363_1_1293124_1293897 or agri_NZ_CP026363_1_2357352_2358101 or agri_NZ_CP026363_1_4187556_4186840

10. R07897 (agri_rxn07687_agri_c0_agri_c), EC 4.2.1.17
   3-Hydroxy-OPC4-CoA0 [agri_c] + 0.01 agri_rxn07687_agri_c0_agri_c upper bound [fraction_reaction] ⇌ trans-2-Enoyl-OPC4-CoA0 [agri_c] + 0.01 agri_rxn07687_agri_c0_agri_c lower bound [fraction_reaction] + H2O0 [agri_c]
   Genes: agri_NZ_CP026363_1_1290141_1290914 or agri_NZ_CP026363_1_1292341_1293111 or agri_NZ_CP026363_1_1293124_1293897 or agri_NZ_CP026363_1_2357352_2358101 or agri_NZ_CP026363_1_4187556_4186840

Genes: agri_NZ_CP026363_1_61641_60622, agri_NZ_CP026363_1_1290141_1290914, agri_NZ_CP026363_1_1292341_1293111, agri_NZ_CP026363_1_1293124_1293897, agri_NZ_CP026363_1_2357352_2358101, agri_NZ_CP026363_1_4187556_4186840, agri_NZ_CP026363_1_1293933_1294778, agri_NZ_CP026363_1_1406499_1408904, agri_NZ_CP026363_1_4684582_4683728, agri_NZ_CP026363_1_958901_959743, agri_NZ_CP026363_1_1004479_1005651, agri_NZ_CP026363_1_1295535_1296713, agri_NZ_CP026363_1_1296756_1297949, agri_NZ_CP026363_1_1408927_1410102, agri_NZ_CP026363_1_4192721_4191561